Sulfur metabolism in Micavibrio aeruginosavorus EPB
Subsystem of Path2Models BMID000000142086, a genome-scale metabolic model of Micavibrio aeruginosavorus EPB. It holds 7 reactions and 7 genes.
The model assigns no subsystems; reactions are grouped by the KEGG pathway of their KEGG reaction, so a group may be only a fragment of its pathway. Arrows are two-way because the pipeline did not curate directions.

1. ATP:adenylylsulfate 3'-phosphotransferase, EC 2.7.1.25
   H(+) + 3'-phosphoadenosine-5'-phosphosulfate + ADP <-> adenosine 5'-phosphosulfate + ATP  (intracellular)
   Genes: A11S_1977 or A11S_1976 or A11S_1979

2. ATP:sulfate adenylyltransferase, EC 2.7.7.4
   H(+) + ATP + sulfate <-> diphosphate(3-) + adenosine 5'-phosphosulfate  (intracellular)
   Genes: A11S_1977 or A11S_1978

3. 3'-Phospho-5'-adenylyl sulfate 3'-phosphohydrolase, EC 3.1.3.7
   H2O + 3'-phosphoadenosine-5'-phosphosulfate <-> adenosine 5'-phosphosulfate + phosphate  (intracellular)
   Genes: A11S_1976 or A11S_1979 or A11S_1977

4. ADP:sulfate adenylyltransferase, EC 2.7.7.5
   H(+) + sulfate + ADP <-> adenosine 5'-phosphosulfate + phosphate  (intracellular)
   Genes: A11S_1977 or A11S_1978

5. Adenylylsulfate sulfohydrolase, EC 3.6.2.1
   H2O + adenosine 5'-phosphosulfate <-> 2 H(+) + AMP + sulfate  (intracellular)
   Genes: A11S_1977 or A11S_1978

6. O3-acetyl-L-serine:hydrogen-sulfide 2-amino-2-carboxyethyltransferase, EC 2.5.1.47, 2.5.1.49, 2.5.1.65, 4.2.99.8
   acetate + L-cysteine zwitterion <-> O-acetyl-L-serine zwitterion + hydrogen sulfide  (intracellular)
   Genes: A11S_1543 or A11S_873

7. acetyl-CoA:L-serine O-acetyltransferase, EC 2.3.1.30
   CoA + O-acetyl-L-serine zwitterion <-> acetyl-CoA(4-) + L-serine  (intracellular)
   Genes: A11S_1542

Genes: A11S_1977, A11S_1978, A11S_1976, A11S_1979, A11S_1543, A11S_873, A11S_1542